# Fatty acid metabolism - Bacillus velezensis YAU B9601-Y2
KEGG pathway bya01212
Organism: Bacillus velezensis YAU B9601-Y2 (Prokaryotes > Bacteria > Bacilli > Bacillus)
Genes are placed on KEGG's reference pathway by orthology. The organism may not use every step.
Class: Pathway map

Fatty acid biosynthesis, elongation (module M00083, complete in this genome)
(1) Acetyl-[acyl-carrier protein] + Malonyl-[acyl-carrier protein] => Acetoacetyl-[acp]. Acetyl-[acyl-carrier protein] + Malonyl-[acyl-carrier protein] <=> Acetoacetyl-[acp] + CO2 + Acyl-carrier protein (R04355, EC 2.3.1.179). Catalysed by 3-oxoacyl-[acyl-carrier-protein] synthase II: fabFA (BANAU_0521), fabF (BANAU_1040).
(2) Acetoacetyl-[acp] => (3R)-3-Hydroxybutanoyl-[acyl-carrier protein]. (3R)-3-Hydroxybutanoyl-[acyl-carrier protein] + NADP+ <=> Acetoacetyl-[acp] + NADPH + H+ (R04533, EC 1.1.1.100). Catalysed by 3-oxoacyl-[acyl-carrier protein] reductase: fabG1 (BANAU_1543), fabG3 (BANAU_1643), dfnC (BANAU_2356), fabG5 (BANAU_2853), yvaG (BANAU_3273).
(3) (3R)-3-Hydroxybutanoyl-[acyl-carrier protein] => But-2-enoyl-[acyl-carrier protein]. (3R)-3-Hydroxybutanoyl-[acyl-carrier protein] <=> But-2-enoyl-[acyl-carrier protein] + H2O (R04428, EC 4.2.1.59). Catalysed by 3-hydroxyacyl-[acyl-carrier-protein] dehydratase: fabZ3 (BANAU_3545).
(4) But-2-enoyl-[acyl-carrier protein] => Butyryl-[acp]. Butyryl-[acp] + NAD+ <=> But-2-enoyl-[acyl-carrier protein] + NADH + H+ (R04429, EC 1.3.1.9). Catalysed by enoyl-[acyl-carrier protein] reductase I: fabI (BANAU_1079). Alternatively: Butyryl-[acp] + NADP+ <=> But-2-enoyl-[acyl-carrier protein] + NADPH + H+ (R04430, EC 1.3.1.10, 1.3.1.104). Catalysed by enoyl-[acyl-carrier protein] reductase I: fabI; enoyl-[acyl-carrier protein] reductase III: fabL (BANAU_0792).
(5) Butyryl-[acp] + Malonyl-[acyl-carrier protein] => 3-Oxohexanoyl-[acp]. Butyryl-[acp] + Malonyl-[acyl-carrier protein] <=> 3-Oxohexanoyl-[acp] + CO2 + Acyl-carrier protein (R04952, EC 2.3.1.179). Catalysed by 3-oxoacyl-[acyl-carrier-protein] synthase II: fabFA, fabF.
(6) 3-Oxohexanoyl-[acp] => (3R)-3-Hydroxyhexanoyl-[acyl-carrier protein]. (3R)-3-Hydroxyhexanoyl-[acyl-carrier protein] + NADP+ <=> 3-Oxohexanoyl-[acp] + NADPH + H+ (R04953, EC 1.1.1.100). Catalysed by 3-oxoacyl-[acyl-carrier protein] reductase: fabG1, fabG3, dfnC, fabG5, yvaG.
(7) (3R)-3-Hydroxyhexanoyl-[acyl-carrier protein] => trans-Hex-2-enoyl-[acp]. (3R)-3-Hydroxyhexanoyl-[acyl-carrier protein] <=> trans-Hex-2-enoyl-[acp] + H2O (R04954, EC 4.2.1.59). Catalysed by 3-hydroxyacyl-[acyl-carrier-protein] dehydratase: fabZ3.
(8) trans-Hex-2-enoyl-[acp] => Hexanoyl-[acp]. Hexanoyl-[acp] + NAD+ <=> trans-Hex-2-enoyl-[acp] + NADH + H+ (R04955, EC 1.3.1.9). Catalysed by enoyl-[acyl-carrier protein] reductase I: fabI. Alternatively: Hexanoyl-[acp] + NADP+ <=> trans-Hex-2-enoyl-[acp] + NADPH + H+ (R04956, EC 1.3.1.10, 1.3.1.104). Catalysed by enoyl-[acyl-carrier protein] reductase I: fabI; enoyl-[acyl-carrier protein] reductase III: fabL.
(9) Hexanoyl-[acp] + Malonyl-[acyl-carrier protein] => 3-Oxooctanoyl-[acp]. Hexanoyl-[acp] + Malonyl-[acyl-carrier protein] <=> 3-Oxooctanoyl-[acp] + CO2 + Acyl-carrier protein (R04957, EC 2.3.1.179). Catalysed by 3-oxoacyl-[acyl-carrier-protein] synthase II: fabFA, fabF.
(10) 3-Oxooctanoyl-[acp] => (3R)-3-Hydroxyoctanoyl-[acyl-carrier protein]. (3R)-3-Hydroxyoctanoyl-[acyl-carrier protein] + NADP+ <=> 3-Oxooctanoyl-[acp] + NADPH + H+ (R04536, EC 1.1.1.100). Catalysed by 3-oxoacyl-[acyl-carrier protein] reductase: fabG1, fabG3, dfnC, fabG5, yvaG.
(11) (3R)-3-Hydroxyoctanoyl-[acyl-carrier protein] => trans-Oct-2-enoyl-[acp]. (3R)-3-Hydroxyoctanoyl-[acyl-carrier protein] <=> trans-Oct-2-enoyl-[acp] + H2O (R04537, EC 4.2.1.59). Catalysed by 3-hydroxyacyl-[acyl-carrier-protein] dehydratase: fabZ3.
(12) trans-Oct-2-enoyl-[acp] => Octanoyl-[acp]. Octanoyl-[acp] + NAD+ <=> trans-Oct-2-enoyl-[acp] + NADH + H+ (R04958, EC 1.3.1.9). Catalysed by enoyl-[acyl-carrier protein] reductase I: fabI. Alternatively: Octanoyl-[acp] + NADP+ <=> trans-Oct-2-enoyl-[acp] + NADPH + H+ (R04959, EC 1.3.1.10, 1.3.1.104). Catalysed by enoyl-[acyl-carrier protein] reductase I: fabI; enoyl-[acyl-carrier protein] reductase III: fabL.
(13) Octanoyl-[acp] + Malonyl-[acyl-carrier protein] => 3-Oxodecanoyl-[acp]. Octanoyl-[acp] + Malonyl-[acyl-carrier protein] <=> 3-Oxodecanoyl-[acp] + CO2 + Acyl-carrier protein (R04960, EC 2.3.1.179). Catalysed by 3-oxoacyl-[acyl-carrier-protein] synthase II: fabFA, fabF.
(14) 3-Oxodecanoyl-[acp] => (3R)-3-Hydroxydecanoyl-[acyl-carrier protein]. (3R)-3-Hydroxydecanoyl-[acyl-carrier protein] + NADP+ <=> 3-Oxodecanoyl-[acp] + NADPH (R04534, EC 1.1.1.100). Catalysed by 3-oxoacyl-[acyl-carrier protein] reductase: fabG1, fabG3, dfnC, fabG5, yvaG.
(15) (3R)-3-Hydroxydecanoyl-[acyl-carrier protein] => trans-Dec-2-enoyl-[acp]. (3R)-3-Hydroxydecanoyl-[acyl-carrier protein] <=> trans-Dec-2-enoyl-[acp] + H2O (R04535, EC 4.2.1.59). Catalysed by 3-hydroxyacyl-[acyl-carrier-protein] dehydratase: fabZ3.
(16) trans-Dec-2-enoyl-[acp] => Decanoyl-[acp]. Decanoyl-[acp] + NAD+ <=> trans-Dec-2-enoyl-[acp] + NADH + H+ (R04961, EC 1.3.1.9). Catalysed by enoyl-[acyl-carrier protein] reductase I: fabI. Alternatively: Decanoyl-[acp] + NADP+ <=> trans-Dec-2-enoyl-[acp] + NADPH + H+ (R04962, EC 1.3.1.10, 1.3.1.104). Catalysed by enoyl-[acyl-carrier protein] reductase I: fabI; enoyl-[acyl-carrier protein] reductase III: fabL.
(17) Decanoyl-[acp] + Malonyl-[acyl-carrier protein] => 3-Oxododecanoyl-[acp]. Decanoyl-[acp] + Malonyl-[acyl-carrier protein] <=> 3-Oxododecanoyl-[acp] + CO2 + Acyl-carrier protein (R04963, EC 2.3.1.179). Catalysed by 3-oxoacyl-[acyl-carrier-protein] synthase II: fabFA, fabF.
(18) 3-Oxododecanoyl-[acp] => (3R)-3-Hydroxydodecanoyl-[acyl-carrier protein]. (3R)-3-Hydroxydodecanoyl-[acyl-carrier protein] + NADP+ <=> 3-Oxododecanoyl-[acp] + NADPH + H+ (R04964, EC 1.1.1.100). Catalysed by 3-oxoacyl-[acyl-carrier protein] reductase: fabG1, fabG3, dfnC, fabG5, yvaG.
(19) (3R)-3-Hydroxydodecanoyl-[acyl-carrier protein] => trans-Dodec-2-enoyl-[acp]. (3R)-3-Hydroxydodecanoyl-[acyl-carrier protein] <=> trans-Dodec-2-enoyl-[acp] + H2O (R04965, EC 4.2.1.59). Catalysed by 3-hydroxyacyl-[acyl-carrier-protein] dehydratase: fabZ3.
(20) trans-Dodec-2-enoyl-[acp] => Dodecanoyl-[acyl-carrier protein]. Dodecanoyl-[acyl-carrier protein] + NAD+ <=> trans-Dodec-2-enoyl-[acp] + NADH + H+ (R04724, EC 1.3.1.9). Catalysed by enoyl-[acyl-carrier protein] reductase I: fabI. Alternatively: Dodecanoyl-[acyl-carrier protein] + NADP+ <=> trans-Dodec-2-enoyl-[acp] + NADPH + H+ (R04725, EC 1.3.1.10, 1.3.1.104). Catalysed by enoyl-[acyl-carrier protein] reductase I: fabI; enoyl-[acyl-carrier protein] reductase III: fabL.
(21) Dodecanoyl-[acyl-carrier protein] + Malonyl-[acyl-carrier protein] => 3-Oxotetradecanoyl-[acp]. Dodecanoyl-[acyl-carrier protein] + Malonyl-[acyl-carrier protein] <=> 3-Oxotetradecanoyl-[acp] + CO2 + Acyl-carrier protein (R04726, EC 2.3.1.179). Catalysed by 3-oxoacyl-[acyl-carrier-protein] synthase II: fabFA, fabF.
(22) 3-Oxotetradecanoyl-[acp] => (3R)-3-Hydroxytetradecanoyl-[acyl-carrier protein]. (3R)-3-Hydroxytetradecanoyl-[acyl-carrier protein] + NADP+ <=> 3-Oxotetradecanoyl-[acp] + NADPH + H+ (R04566, EC 1.1.1.100). Catalysed by 3-oxoacyl-[acyl-carrier protein] reductase: fabG1, fabG3, dfnC, fabG5, yvaG.
(23) (3R)-3-Hydroxytetradecanoyl-[acyl-carrier protein] => trans-Tetradec-2-enoyl-[acp]. (3R)-3-Hydroxytetradecanoyl-[acyl-carrier protein] <=> trans-Tetradec-2-enoyl-[acp] + H2O (R04568, EC 4.2.1.59). Catalysed by 3-hydroxyacyl-[acyl-carrier-protein] dehydratase: fabZ3.
(24) trans-Tetradec-2-enoyl-[acp] => Tetradecanoyl-[acp]. Tetradecanoyl-[acp] + NAD+ <=> trans-Tetradec-2-enoyl-[acp] + NADH + H+ (R04966, EC 1.3.1.9). Catalysed by enoyl-[acyl-carrier protein] reductase I: fabI. Alternatively: Tetradecanoyl-[acp] + NADP+ <=> trans-Tetradec-2-enoyl-[acp] + NADPH + H+ (R04967, EC 1.3.1.10, 1.3.1.104). Catalysed by enoyl-[acyl-carrier protein] reductase I: fabI; enoyl-[acyl-carrier protein] reductase III: fabL.
(25) Tetradecanoyl-[acp] + Malonyl-[acyl-carrier protein] => 3-Oxohexadecanoyl-[acp]. Tetradecanoyl-[acp] + Malonyl-[acyl-carrier protein] <=> 3-Oxohexadecanoyl-[acp] + CO2 + Acyl-carrier protein (R04968, EC 2.3.1.179). Catalysed by 3-oxoacyl-[acyl-carrier-protein] synthase II: fabFA, fabF.
(26) 3-Oxohexadecanoyl-[acp] => (3R)-3-Hydroxypalmitoyl-[acyl-carrier protein]. (3R)-3-Hydroxypalmitoyl-[acyl-carrier protein] + NADP+ <=> 3-Oxohexadecanoyl-[acp] + NADPH + H+ (R04543, EC 1.1.1.100). Catalysed by 3-oxoacyl-[acyl-carrier protein] reductase: fabG1, fabG3, dfnC, fabG5, yvaG.
(27) (3R)-3-Hydroxypalmitoyl-[acyl-carrier protein] => trans-Hexadec-2-enoyl-[acp]. (3R)-3-Hydroxypalmitoyl-[acyl-carrier protein] <=> trans-Hexadec-2-enoyl-[acp] + H2O (R04544, EC 4.2.1.59). Catalysed by 3-hydroxyacyl-[acyl-carrier-protein] dehydratase: fabZ3.
(28) trans-Hexadec-2-enoyl-[acp] => Hexadecanoyl-[acp]. Hexadecanoyl-[acp] + NAD+ <=> trans-Hexadec-2-enoyl-[acp] + NADH + H+ (R04969, EC 1.3.1.9). Catalysed by enoyl-[acyl-carrier protein] reductase I: fabI. Alternatively: Hexadecanoyl-[acp] + NADP+ <=> trans-Hexadec-2-enoyl-[acp] + NADPH + H+ (R04970, EC 1.3.1.10, 1.3.1.104). Catalysed by enoyl-[acyl-carrier protein] reductase I: fabI; enoyl-[acyl-carrier protein] reductase III: fabL.

Fatty acid biosynthesis, initiation (module M00082, complete in this genome)
(1) Acetyl-CoA => Malonyl-CoA. ATP + Acetyl-CoA + HCO3- <=> ADP + Orthophosphate + Malonyl-CoA (R00742, EC 6.4.1.2). Catalysed by acetyl-CoA carboxylase, biotin carboxylase subunit: yngH (BANAU_1962), accC (BANAU_2420); acetyl-CoA carboxylase carboxyl transferase subunit alpha: accA (BANAU_2842); acetyl-CoA carboxylase carboxyl transferase subunit beta: accD (BANAU_2843); acetyl-CoA carboxylase biotin carboxyl carrier protein: pcb_1 (BANAU_1961), accB (BANAU_2421).
(2) Malonyl-CoA => Malonyl-[acyl-carrier protein]. Malonyl-CoA + Acyl-carrier protein <=> CoA + Malonyl-[acyl-carrier protein] (R01626, EC 2.3.1.39). Catalysed by [acyl-carrier-protein] S-malonyltransferase: fabD (BANAU_1542), bmyD (BANAU_1944).
(3) From the substrate of step 1: Acetyl-CoA => Acetyl-[acyl-carrier protein]. Reaction R01624. No gene is listed for this step.
(4) Acetyl-[acyl-carrier protein] + Malonyl-[acyl-carrier protein] => Acetoacetyl-[acp]. Reaction R04355 (fabFA, fabF), as in step 1 of module M00083.
- Alternative to steps 3-4: Acetyl-CoA + Malonyl-[acyl-carrier protein] => Acetoacetyl-[acp]. Acetyl-CoA + Malonyl-[acyl-carrier protein] <=> Acetoacetyl-[acp] + CoA + CO2 (R10707, EC 2.3.1.180). Catalysed by 3-oxoacyl-[acyl-carrier-protein] synthase III: fabHB (BANAU_0945), fabH (BANAU_1039).

beta-Oxidation (module M00087, partly present)
(1) Palmitoyl-CoA => trans-Hexadec-2-enoyl-CoA. Reaction R01279. No gene is listed for this step.
(2) trans-Hexadec-2-enoyl-CoA <=> (S)-3-Hydroxyhexadecanoyl-CoA. (S)-3-Hydroxyhexadecanoyl-CoA <=> trans-Hexadec-2-enoyl-CoA + H2O (R04738, EC 4.2.1.17). Catalysed by enoyl-CoA hydratase: ysiB (BANAU_2775).
(3) (S)-3-Hydroxyhexadecanoyl-CoA <=> 3-Oxopalmitoyl-CoA. (S)-3-Hydroxyhexadecanoyl-CoA + NAD+ <=> 3-Oxopalmitoyl-CoA + NADH + H+ (R04737, EC 1.1.1.35). Catalysed by 3-hydroxyacyl-CoA dehydrogenase: fadN (BANAU_3183).
(4) 3-Oxopalmitoyl-CoA <=> Tetradecanoyl-CoA + Acetyl-CoA. Tetradecanoyl-CoA + Acetyl-CoA <=> CoA + 3-Oxopalmitoyl-CoA (R03991, EC 2.3.1.16). Catalysed by acetyl-CoA acyltransferase: yusK (BANAU_3182).
(5) Tetradecanoyl-CoA => trans-Tetradec-2-enoyl-CoA. Reaction R03990. No gene is listed for this step.
(6) trans-Tetradec-2-enoyl-CoA <=> (S)-3-Hydroxytetradecanoyl-CoA. (S)-3-Hydroxytetradecanoyl-CoA <=> trans-Tetradec-2-enoyl-CoA + H2O (R04740, EC 4.2.1.17). Catalysed by enoyl-CoA hydratase: ysiB.
(7) (S)-3-Hydroxytetradecanoyl-CoA <=> 3-Oxotetradecanoyl-CoA. (S)-3-Hydroxytetradecanoyl-CoA + NAD+ <=> 3-Oxotetradecanoyl-CoA + NADH (R04739, EC 1.1.1.35). Catalysed by 3-hydroxyacyl-CoA dehydrogenase: fadN.
(8) 3-Oxotetradecanoyl-CoA <=> Lauroyl-CoA + Acetyl-CoA. Lauroyl-CoA + Acetyl-CoA <=> CoA + 3-Oxotetradecanoyl-CoA (R03858, EC 2.3.1.16). Catalysed by acetyl-CoA acyltransferase: yusK.
(9) Lauroyl-CoA => 2-trans-Dodecenoyl-CoA. Reaction R03857. No gene is listed for this step.
(10) 2-trans-Dodecenoyl-CoA <=> (S)-3-Hydroxydodecanoyl-CoA. (S)-3-Hydroxydodecanoyl-CoA <=> 2-trans-Dodecenoyl-CoA + H2O (R04170, EC 4.2.1.17). Catalysed by enoyl-CoA hydratase: ysiB.
(11) (S)-3-Hydroxydodecanoyl-CoA <=> 3-Oxododecanoyl-CoA. (S)-3-Hydroxydodecanoyl-CoA + NAD+ <=> 3-Oxododecanoyl-CoA + NADH + H+ (R04741, EC 1.1.1.35). Catalysed by 3-hydroxyacyl-CoA dehydrogenase: fadN.
(12) 3-Oxododecanoyl-CoA <=> Decanoyl-CoA + Acetyl-CoA. Decanoyl-CoA + Acetyl-CoA <=> CoA + 3-Oxododecanoyl-CoA (R04742, EC 2.3.1.16). Catalysed by acetyl-CoA acyltransferase: yusK.
(13) Decanoyl-CoA => trans-Dec-2-enoyl-CoA. Reaction R04754. No gene is listed for this step.
(14) trans-Dec-2-enoyl-CoA <=> (S)-Hydroxydecanoyl-CoA. (S)-Hydroxydecanoyl-CoA <=> trans-Dec-2-enoyl-CoA + H2O (R04744, EC 4.2.1.17). Catalysed by enoyl-CoA hydratase: ysiB.
(15) (S)-Hydroxydecanoyl-CoA <=> 3-Oxodecanoyl-CoA. (S)-Hydroxydecanoyl-CoA + NAD+ <=> 3-Oxodecanoyl-CoA + NADH + H+ (R04743, EC 1.1.1.35). Catalysed by 3-hydroxyacyl-CoA dehydrogenase: fadN.
(16) 3-Oxodecanoyl-CoA <=> Octanoyl-CoA + Acetyl-CoA. Octanoyl-CoA + Acetyl-CoA <=> CoA + 3-Oxodecanoyl-CoA (R03778, EC 2.3.1.16). Catalysed by acetyl-CoA acyltransferase: yusK.
(17) Octanoyl-CoA => trans-Oct-2-enoyl-CoA. Reaction R03777. No gene is listed for this step.
(18) trans-Oct-2-enoyl-CoA <=> (S)-3-Hydroxyoctanoyl-CoA. (S)-3-Hydroxyoctanoyl-CoA <=> trans-Oct-2-enoyl-CoA + H2O (R04746, EC 4.2.1.17). Catalysed by enoyl-CoA hydratase: ysiB.
(19) (S)-3-Hydroxyoctanoyl-CoA <=> 3-Oxooctanoyl-CoA. (S)-3-Hydroxyoctanoyl-CoA + NAD+ <=> 3-Oxooctanoyl-CoA + NADH + H+ (R04745, EC 1.1.1.35). Catalysed by 3-hydroxyacyl-CoA dehydrogenase: fadN.
(20) 3-Oxooctanoyl-CoA <=> Hexanoyl-CoA + Acetyl-CoA. Hexanoyl-CoA + Acetyl-CoA <=> CoA + 3-Oxooctanoyl-CoA (R04747, EC 2.3.1.16). Catalysed by acetyl-CoA acyltransferase: yusK.
(21) Hexanoyl-CoA => trans-Hex-2-enoyl-CoA. Reaction R04751. No gene is listed for this step.
(22) trans-Hex-2-enoyl-CoA <=> (S)-Hydroxyhexanoyl-CoA. Reaction R04749. No gene is listed for this step.
(23) (S)-Hydroxyhexanoyl-CoA <=> 3-Oxohexanoyl-CoA. (S)-Hydroxyhexanoyl-CoA + NAD+ <=> 3-Oxohexanoyl-CoA + NADH + H+ (R04748, EC 1.1.1.35). Catalysed by 3-hydroxyacyl-CoA dehydrogenase: fadN.
(24) 3-Oxohexanoyl-CoA <=> Butanoyl-CoA + Acetyl-CoA. Acetyl-CoA + Butanoyl-CoA <=> CoA + 3-Oxohexanoyl-CoA (R01177, EC 2.3.1.16, 2.3.1.9). Catalysed by acetyl-CoA C-acetyltransferase: yhfS (BANAU_0957), mmgA (BANAU_2397); acetyl-CoA acyltransferase: yusK.
(25) Butanoyl-CoA <=> Crotonoyl-CoA. Reaction R01175. No gene is listed for this step.
(26) Crotonoyl-CoA <=> (S)-3-Hydroxybutanoyl-CoA. (S)-3-Hydroxybutanoyl-CoA <=> Crotonoyl-CoA + H2O (R03026, EC 4.2.1.17). Catalysed by enoyl-CoA hydratase: ysiB.
(27) (S)-3-Hydroxybutanoyl-CoA <=> Acetoacetyl-CoA. (S)-3-Hydroxybutanoyl-CoA + NAD+ <=> Acetoacetyl-CoA + NADH + H+ (R01975, EC 1.1.1.35). Catalysed by 3-hydroxyacyl-CoA dehydrogenase: fadN.
(28) Acetoacetyl-CoA <=> Acetyl-CoA. 2 Acetyl-CoA <=> CoA + Acetoacetyl-CoA (R00238, EC 2.3.1.16, 2.3.1.9). Catalysed by acetyl-CoA C-acetyltransferase: yhfS, mmgA; acetyl-CoA acyltransferase: yusK.

Further reactions
- Hexadecanoic acid => Palmitoyl-CoA. ATP + Hexadecanoic acid + CoA <=> AMP + Palmitoyl-CoA + Diphosphate (R01280, EC 6.2.1.3). Catalysed by long-chain-fatty-acid---CoA ligase: yhfL (BANAU_0951), lcfA (BANAU_2777).
- Hexadecanoyl-[acp] => 3-Oxostearoyl-[acp]. Hexadecanoyl-[acp] + Malonyl-[acyl-carrier protein] <=> 3-Oxostearoyl-[acp] + Acyl-carrier protein + CO2 (R07762, EC 2.3.1.179). Catalysed by 3-oxoacyl-[acyl-carrier-protein] synthase II: fabFA, fabF.
- 3-Oxostearoyl-[acp] => (3R)-3-Hydroxyoctadecanoyl-[acyl-carrier protein]. 3-Oxostearoyl-[acp] + NADPH + H+ <=> (3R)-3-Hydroxyoctadecanoyl-[acyl-carrier protein] + NADP+ (R07763, EC 1.1.1.100). Catalysed by 3-oxoacyl-[acyl-carrier protein] reductase: fabG1, fabG3, dfnC, fabG5, yvaG.
- (3R)-3-Hydroxyoctadecanoyl-[acyl-carrier protein] => (2E)-Octadecenoyl-[acp]. (3R)-3-Hydroxyoctadecanoyl-[acyl-carrier protein] <=> (2E)-Octadecenoyl-[acp] + H2O (R07764, EC 2.3.1.-, 4.2.1.-). Catalysed by 3-hydroxyacyl-[acyl-carrier-protein] dehydratase: fabZ3.
- (2E)-Octadecenoyl-[acp] => Octadecanoyl-[acyl-carrier protein]. (2E)-Octadecenoyl-[acp] + NADH + H+ <=> Octadecanoyl-[acyl-carrier protein] + NAD+ (R07765, EC 1.3.1.9). Catalysed by enoyl-[acyl-carrier protein] reductase I: fabI.

Modules complete in this genome
- beta-Oxidation, acyl-CoA synthesis (M00086)
- Fatty acid biosynthesis, initiation (M00082)
- Fatty acid biosynthesis, elongation (M00083)
